# Metabolic pathways - Alligator sinensis (Chinese alligator) (part 11 of 14)
KEGG pathway asn01100
Organism: Alligator sinensis (Chinese alligator) (Eukaryotes > Animals > Reptiles > Crocodylia)
Derived from the reference map by orthology, which does not show that the pathway is active here.

## Further reactions
  S-Formylglutathione <=> Formate. S-Formylglutathione + H2O <=> Formate + Glutathione (R00527, EC 3.1.2.12). Catalysed by S-formylglutathione hydrolase: ESD (102372117).
  (GlcNAc)2 (Man)5 (Asn)1 <=> (GlcNAc)3 (Man)5 (Asn)1. UDP-N-acetyl-D-glucosamine + G00012 <=> UDP + G00013 (R05983, EC 2.4.1.101). Catalysed by alpha-1,3-mannosyl-glycoprotein beta-1,2-N-acetylglucosaminyltransferase: MGAT1 (102373122).
  (GalNAc)2 (GlcA)1 (S)2 <=> DWA-2. G12336 + H2O <=> DWA-2 + N-Acetylgalactosamine 4-sulfate (R07825, EC 3.2.1.35). Catalysed by hyaluronoglucosaminidase: HYAL1, HYAL2, HYAL3, 102384522, HYAL4, SPAM1.
  Molybdoenzyme molybdenum cofactor <=> Thio-molybdenum cofactor. Molybdoenzyme molybdenum cofactor + L-Cysteine + Reduced acceptor + H+ <=> Thio-molybdenum cofactor + L-Alanine + H2O + Acceptor (R11583, EC 2.8.1.9). Catalysed by molybdenum cofactor sulfurtransferase: MOCOS (102371402).
  Dopamine <=> 3,4-Dihydroxyphenylacetaldehyde. Dopamine + H2O + Oxygen <=> 3,4-Dihydroxyphenylacetaldehyde + Ammonia + Hydrogen peroxide (R04300, EC 1.4.3.21, 1.4.3.4). Catalysed by monoamine oxidase: MAOA, 102375827; primary-amine oxidase: 102370307, 102370538, 102381970, 102386770.
  Dopamine <=> 3-Methoxytyramine. S-Adenosyl-L-methionine + Dopamine <=> S-Adenosyl-L-homocysteine + 3-Methoxytyramine (R04301, EC 2.1.1.6). Catalysed by catechol O-methyltransferase: COMT (102371384), 102388574.
  3-Methoxytyramine <=> 3-Methoxy-4-hydroxyphenylacetaldehyde. 3-Methoxytyramine + H2O + Oxygen <=> 3-Methoxy-4-hydroxyphenylacetaldehyde + Hydrogen peroxide + Ammonia (R04890, EC 1.4.3.4). Catalysed by monoamine oxidase: MAOA, 102375827.
  3-Methoxy-4-hydroxyphenylacetaldehyde <=> Homovanillate. 3-Methoxy-4-hydroxyphenylacetaldehyde + NAD+ + H2O <=> Homovanillate + NADH + H+ (R04888, EC 1.2.1.5). Catalysed by aldehyde dehydrogenase (NAD(P)+): 102380358, 102380930, 102385864.
  Homovanillate <=> 3,4-Dihydroxyphenylacetate. S-Adenosyl-L-methionine + 3,4-Dihydroxyphenylacetate <=> S-Adenosyl-L-homocysteine + Homovanillate (R03304, EC 2.1.1.6). Catalysed by catechol O-methyltransferase: COMT, 102388574.
  3-Methoxy-4-hydroxyphenylacetaldehyde <=> Homovanillate. 3-Methoxy-4-hydroxyphenylacetaldehyde + NADP+ + H2O <=> Homovanillate + NADPH + H+ (R04889, EC 1.2.1.5). Catalysed by aldehyde dehydrogenase (NAD(P)+): 102380358, 102380930, 102385864.
  gamma-L-Glutamyl-L-cysteine <=> 5-Oxoproline + L-Cysteine (R02743, EC 4.3.2.9). Catalysed by gamma-glutamylcyclotransferase: GGCT (102385482).
  5-Oxoproline <=> L-Glutamate. ATP + 5-Oxoproline + 2 H2O <=> ADP + Orthophosphate + L-Glutamate (R00251, EC 3.5.2.9). Catalysed by 5-oxoprolinase (ATP-hydrolysing): OPLAH (102375313).
  Propanoate <=> Propanoyl-CoA. ATP + Propanoate + CoA <=> AMP + Diphosphate + Propanoyl-CoA (R00925, EC 6.2.1.1, 6.2.1.17). Catalysed by acetyl-CoA synthetase: ACSS2, ACSS1, 102387058; propionyl-CoA synthetase: ACSS3 (102375238).
  D-Tagatose 6-phosphate <=> D-Tagatose 1,6-bisphosphate. D-Tagatose 6-phosphate + ATP <=> D-Tagatose 1,6-bisphosphate + ADP (R03236, EC 2.7.1.11). Catalysed by 6-phosphofructokinase 1: PFKM, PFKP, PFKL.
  D-Tagatose 6-phosphate <=> D-Tagatose 1,6-bisphosphate. CTP + D-Tagatose 6-phosphate <=> CDP + D-Tagatose 1,6-bisphosphate (R03237, EC 2.7.1.11). Catalysed by 6-phosphofructokinase 1: PFKM, PFKP, PFKL.
  D-Tagatose 6-phosphate <=> D-Tagatose 1,6-bisphosphate. UTP + D-Tagatose 6-phosphate <=> UDP + D-Tagatose 1,6-bisphosphate (R03238, EC 2.7.1.11). Catalysed by 6-phosphofructokinase 1: PFKM, PFKP, PFKL.
  D-Tagatose 6-phosphate <=> D-Tagatose 1,6-bisphosphate. ITP + D-Tagatose 6-phosphate <=> IDP + D-Tagatose 1,6-bisphosphate (R03239, EC 2.7.1.11). Catalysed by 6-phosphofructokinase 1: PFKM, PFKP, PFKL.
  D-myo-Inositol 1,4,5-trisphosphate <=> 1D-myo-Inositol 1,4-bisphosphate. D-myo-Inositol 1,4,5-trisphosphate + H2O <=> 1D-myo-Inositol 1,4-bisphosphate + Orthophosphate (R03394, EC 3.1.3.56). Catalysed by inositol polyphosphate 5-phosphatase INPP5A: 102368100; inositol polyphosphate 5-phosphatase INPP5J/K: INPP5K, INPP5J.
  1D-myo-Inositol 1,4-bisphosphate <=> myo-Inositol 4-phosphate. 1D-myo-Inositol 1,4-bisphosphate + H2O <=> myo-Inositol 4-phosphate + Orthophosphate (R03393, EC 3.1.3.57). Catalysed by inositol polyphosphate 1-phosphatase: INPP1.
  myo-Inositol 4-phosphate <=> myo-Inositol. myo-Inositol 4-phosphate + H2O <=> myo-Inositol + Orthophosphate (R01186, EC 3.1.3.25). Catalysed by myo-inositol-1(or 4)-monophosphatase: IMPA2, IMPA1.
  1D-myo-Inositol 1,3,4,5-tetrakisphosphate <=> 1D-myo-Inositol 1,3,4-trisphosphate. ATP + 1D-myo-Inositol 1,3,4-trisphosphate <=> ADP + 1D-myo-Inositol 1,3,4,5-tetrakisphosphate (R03428, EC 2.7.1.159). Catalysed by inositol-1,3,4-trisphosphate 5/6-kinase / inositol-tetrakisphosphate 1-kinase: ITPK1, 112548809.
  D-myo-Inositol 1,4,5-trisphosphate <=> 1D-myo-Inositol 1,4,5,6-tetrakisphosphate. ATP + D-myo-Inositol 1,4,5-trisphosphate <=> ADP + 1D-myo-Inositol 1,4,5,6-tetrakisphosphate (R05800, EC 2.7.1.151). Catalysed by inositol-polyphosphate multikinase: IPMK.
  1D-myo-Inositol 1,4,5,6-tetrakisphosphate <=> 1D-myo-Inositol 1,3,4,5,6-pentakisphosphate. ATP + 1D-myo-Inositol 1,4,5,6-tetrakisphosphate <=> ADP + 1D-myo-Inositol 1,3,4,5,6-pentakisphosphate (R05801, EC 2.7.1.151). Catalysed by inositol-polyphosphate multikinase: IPMK.
  Putrescine <=> 4-Aminobutyraldehyde. Putrescine + Oxygen + H2O <=> 4-Aminobutyraldehyde + Ammonia + Hydrogen peroxide (R01151, EC 1.4.3.22). Catalysed by diamine oxidase: AOC1.
  4-Aminobutyraldehyde <=> 4-Aminobutanoate. 4-Aminobutyraldehyde + NADP+ + H2O <=> 4-Aminobutanoate + NADPH + H+ (R01986, EC 1.2.1.3). Catalysed by aldehyde dehydrogenase (NAD+): ALDH2, ALDH16A1, ALDH3A2; aldehyde dehydrogenase family 9 member A1: ALDH9A1; aldehyde dehydrogenase family 7 member A1: ALDH7A1.
  4-Aminobutyraldehyde <=> 4-Aminobutanoate. 4-Aminobutyraldehyde + NAD+ + H2O <=> 4-Aminobutanoate + NADH + H+ (R02549, EC 1.2.1.3). Catalysed by aldehyde dehydrogenase (NAD+): ALDH2, ALDH16A1, ALDH3A2; aldehyde dehydrogenase family 9 member A1: ALDH9A1; aldehyde dehydrogenase family 7 member A1: ALDH7A1.
  N-Methylputrescine <=> 1-Methylpyrrolinium. N-Methylputrescine + Oxygen + H+ <=> 1-Methylpyrrolinium + Hydrogen peroxide + Ammonia (R04027, EC 1.4.3.21). Catalysed by primary-amine oxidase: 102370307, 102370538, 102381970, 102386770.
  Putrescine <=> N-Acetylputrescine. Acetyl-CoA + Putrescine <=> CoA + N-Acetylputrescine (R01154, EC 2.3.1.57). Catalysed by diamine N-acetyltransferase: SAT1 (102375486), 112548333, 112548701.
  Spermidine <=> Spermine. S-Adenosylmethioninamine + Spermidine <=> 5'-Methylthioadenosine + Spermine (R02869, EC 2.5.1.22). Catalysed by spermine synthase: SMS (102388291).
  5-Hydroxy-L-tryptophan <=> 5-Hydroxy-N-formylkynurenine. 5-Hydroxy-L-tryptophan + Oxygen <=> 5-Hydroxy-N-formylkynurenine (R02702, EC 1.13.11.52). Catalysed by indoleamine 2,3-dioxygenase: IDO2.
  5-Hydroxy-N-formylkynurenine <=> 5-Hydroxykynurenine. 5-Hydroxy-N-formylkynurenine + H2O <=> 5-Hydroxykynurenine + Formate (R04911, EC 3.5.1.9). Catalysed by arylformamidase: AFMID.
  L-Noradrenaline <=> 3,4-Dihydroxymandelaldehyde. L-Noradrenaline + H2O + Oxygen <=> 3,4-Dihydroxymandelaldehyde + Ammonia + Hydrogen peroxide (R02532, EC 1.4.3.4). Catalysed by monoamine oxidase: MAOA, 102375827.
  3,4-Dihydroxymandelaldehyde <=> L-Adrenaline. L-Adrenaline + H2O + Oxygen <=> 3,4-Dihydroxymandelaldehyde + Methylamine + Hydrogen peroxide (R02919, EC 1.4.3.4). Catalysed by monoamine oxidase: MAOA, 102375827.
  L-Adrenaline <=> L-Metanephrine. S-Adenosyl-L-methionine + L-Adrenaline <=> S-Adenosyl-L-homocysteine + L-Metanephrine (R02920, EC 2.1.1.6). Catalysed by catechol O-methyltransferase: COMT, 102388574.
  L-Metanephrine <=> 3-Methoxy-4-hydroxyphenylglycolaldehyde. L-Metanephrine + H2O + Oxygen <=> 3-Methoxy-4-hydroxyphenylglycolaldehyde + Hydrogen peroxide + Methylamine (R04894, EC 1.4.3.4). Catalysed by monoamine oxidase: MAOA, 102375827.
  3-Methoxy-4-hydroxyphenylglycolaldehyde <=> 3-Methoxy-4-hydroxymandelate. 3-Methoxy-4-hydroxyphenylglycolaldehyde + NAD+ + H2O <=> 3-Methoxy-4-hydroxymandelate + NADH + H+ (R04891, EC 1.2.1.5). Catalysed by aldehyde dehydrogenase (NAD(P)+): 102380358, 102380930, 102385864.
  3-Methoxy-4-hydroxyphenylglycolaldehyde <=> 3-Methoxy-4-hydroxymandelate. 3-Methoxy-4-hydroxyphenylglycolaldehyde + NADP+ + H2O <=> 3-Methoxy-4-hydroxymandelate + NADPH + H+ (R04892, EC 1.2.1.5). Catalysed by aldehyde dehydrogenase (NAD(P)+): 102380358, 102380930, 102385864.
  3,4-Dihydroxymandelaldehyde <=> 3,4-Dihydroxyphenylethyleneglycol. 3,4-Dihydroxyphenylethyleneglycol + NAD+ <=> 3,4-Dihydroxymandelaldehyde + NADH + H+ (R04880, EC 1.1.1.1). Catalysed by S-(hydroxymethyl)glutathione dehydrogenase / alcohol dehydrogenase: 102387010; alcohol dehydrogenase 1/7: ADH1C, 102384852; alcohol dehydrogenase 4: 102386753.
  3,4-Dihydroxyphenylethyleneglycol <=> 3-Methoxy-4-hydroxyphenylethyleneglycol. S-Adenosyl-L-methionine + 3,4-Dihydroxyphenylethyleneglycol <=> S-Adenosyl-L-homocysteine + 3-Methoxy-4-hydroxyphenylethyleneglycol (R04881, EC 2.1.1.6). Catalysed by catechol O-methyltransferase: COMT, 102388574.
  3,4-Dihydroxymandelaldehyde <=> 3,4-Dihydroxymandelate. 3,4-Dihydroxymandelaldehyde + NAD+ + H2O <=> 3,4-Dihydroxymandelate + NADH + H+ (R04882, EC 1.2.1.5). Catalysed by aldehyde dehydrogenase (NAD(P)+): 102380358, 102380930, 102385864.
  3,4-Dihydroxymandelate <=> 3-Methoxy-4-hydroxymandelate. S-Adenosyl-L-methionine + 3,4-Dihydroxymandelate <=> S-Adenosyl-L-homocysteine + 3-Methoxy-4-hydroxymandelate (R04887, EC 2.1.1.6). Catalysed by catechol O-methyltransferase: COMT, 102388574.
  3,4-Dihydroxymandelaldehyde <=> 3,4-Dihydroxymandelate. 3,4-Dihydroxymandelaldehyde + NADP+ + H2O <=> 3,4-Dihydroxymandelate + NADPH + H+ (R04883, EC 1.2.1.5). Catalysed by aldehyde dehydrogenase (NAD(P)+): 102380358, 102380930, 102385864.
  L-Noradrenaline <=> L-Normetanephrine. S-Adenosyl-L-methionine + L-Noradrenaline <=> S-Adenosyl-L-homocysteine + L-Normetanephrine (R02534, EC 2.1.1.6). Catalysed by catechol O-methyltransferase: COMT, 102388574.
  L-Normetanephrine <=> 3-Methoxy-4-hydroxyphenylglycolaldehyde. L-Normetanephrine + H2O + Oxygen <=> 3-Methoxy-4-hydroxyphenylglycolaldehyde + Ammonia + Hydrogen peroxide (R04893, EC 1.4.3.4). Catalysed by monoamine oxidase: MAOA, 102375827.
  L-Glutamate 5-semialdehyde <=> L-Glutamate. L-Glutamate 5-semialdehyde + NAD+ + H2O <=> L-Glutamate + NADH + H+ (R00245, EC 1.2.1.88). Catalysed by 1-pyrroline-5-carboxylate dehydrogenase: ALDH4A1.
  3'-Phosphoadenylyl sulfate <=> Adenylyl sulfate. 3'-Phosphoadenylyl sulfate + H2O <=> Adenylyl sulfate + Orthophosphate (R00508, EC 3.1.3.7). Catalysed by 3'(2'), 5'-bisphosphate nucleotidase: BPNT1 (102381718); Golgi-resident PAP phosphatase: BPNT2 (102381501).
  D-Galactose <=> Galactitol. D-Galactose + NADH + H+ <=> Galactitol + NAD+ (R01093, EC 1.1.1.21). Catalysed by aldehyde reductase: 102372371, 102373549.
  D-Galactose <=> Galactitol. D-Galactose + NADPH + H+ <=> Galactitol + NADP+ (R01095, EC 1.1.1.21). Catalysed by aldehyde reductase: 102372371, 102373549.
  UDP-alpha-D-galactose <=> Lactose. UDP-alpha-D-galactose + D-Glucose <=> UDP + Lactose (R00503, EC 2.4.1.22). Catalysed by beta-1,4-galactosyltransferase 1: B4GALT1; beta-1,4-galactosyltransferase 2: B4GALT2.
  Lactose <=> alpha-D-Glucose + D-Galactose. Lactose + H2O <=> alpha-D-Glucose + D-Galactose (R01678, EC 3.2.1.108, 3.2.1.23). Catalysed by lactase-phlorizin hydrolase: LCT (102370133); beta-galactosidase: GLB1.
  Raffinose <=> Sucrose. Raffinose + H2O <=> D-Galactose + Sucrose (R01103, EC 3.2.1.22). Catalysed by alpha-galactosidase: GLA (102383799).
  Melibiose <=> D-Glucose. Melibiose + H2O <=> D-Galactose + D-Glucose (R01101, EC 3.2.1.22). Catalysed by alpha-galactosidase: GLA.
  D-Gal alpha 1->6D-Gal alpha 1->6D-Glucose <=> D-Galactose. D-Gal alpha 1->6D-Gal alpha 1->6D-Glucose + H2O <=> D-Galactose + Melibiose (R05549, EC 3.2.1.22). Catalysed by alpha-galactosidase: GLA.
  Raffinose <=> Stachyose. Stachyose + H2O <=> Raffinose + D-Galactose (R03634, EC 3.2.1.22). Catalysed by alpha-galactosidase: GLA.
  1-Alkyl-2-acylglycerol <=> 1-Alkyl-2-acylglycerophosphoethanolamine. CDP-ethanolamine + 1-Alkyl-2-acylglycerol <=> CMP + 1-Alkyl-2-acylglycerophosphoethanolamine (R06364, EC 2.7.8.1). Catalysed by ethanolaminephosphotransferase: SELENOI, 102387428; choline/ethanolamine phosphotransferase: CEPT1.
  sn-Glycerol 3-phosphate <=> Glycerone phosphate. sn-Glycerol 3-phosphate + NAD+ <=> Glycerone phosphate + NADH + H+ (R00842, EC 1.1.1.8). Catalysed by glycerol-3-phosphate dehydrogenase (NAD+): 102371629, GPD1L (102381741), GPD1 (102383307).
  sn-Glycerol 3-phosphate <=> Glycerol. ATP + Glycerol <=> ADP + sn-Glycerol 3-phosphate (R00847, EC 2.7.1.30). Catalysed by glycerol kinase: GK (102372959).
  sn-Glycerol 3-phosphate <=> Glycerone phosphate. sn-Glycerol 3-phosphate + FAD <=> Glycerone phosphate + FADH2 (R00848, EC 1.1.5.3). Catalysed by glycerol-3-phosphate dehydrogenase: GPD2 (102380394).
  Acylglycerone phosphate <=> O-Alkylglycerone phosphate. Acylglycerone phosphate + Long-chain alcohol <=> O-Alkylglycerone phosphate + Long-chain acid anion (R04311, EC 2.5.1.26). Catalysed by alkyldihydroxyacetonephosphate synthase: AGPS (102381502).
  1-Alkyl-2-acetyl-sn-glycerol <=> 2-Acetyl-1-alkyl-sn-glycero-3-phosphocholine. CDP-choline + 1-Alkyl-2-acetyl-sn-glycerol <=> CMP + 2-Acetyl-1-alkyl-sn-glycero-3-phosphocholine (R04321, EC 2.7.8.2). Catalysed by diacylglycerol cholinephosphotransferase: CHPT1; choline/ethanolamine phosphotransferase: CEPT1.
  2-Acetyl-1-alkyl-sn-glycero-3-phosphocholine <=> 1-Organyl-2-lyso-sn-glycero-3-phosphocholine. Acetyl-CoA + 1-Organyl-2-lyso-sn-glycero-3-phosphocholine <=> CoA + 2-Acetyl-1-alkyl-sn-glycero-3-phosphocholine (R03437, EC 2.3.1.67). Catalysed by lysophosphatidylcholine acyltransferase / lyso-PAF acetyltransferase: LPCAT2 (102376020), LPCAT1 (102379638); lysophospholipid acyltransferase: LPCAT4 (102382492).
  1-Organyl-2-lyso-sn-glycero-3-phosphocholine <=> 1-Radyl-2-acyl-sn-glycero-3-phosphocholine. Acyl-CoA + 1-Organyl-2-lyso-sn-glycero-3-phosphocholine <=> CoA + 1-Radyl-2-acyl-sn-glycero-3-phosphocholine (R03438, EC 2.3.1.23). Catalysed by lysophosphatidylcholine acyltransferase / lyso-PAF acetyltransferase: LPCAT2, LPCAT1.
  1-Organyl-2-lyso-sn-glycero-3-phosphocholine <=> 1-Radyl-2-acyl-sn-glycero-3-phosphocholine. 1-Radyl-2-acyl-sn-glycero-3-phosphocholine + H2O <=> 1-Organyl-2-lyso-sn-glycero-3-phosphocholine + Carboxylate (R07387, EC 3.1.1.4). Catalysed by secretory phospholipase A2: 102368598, 102372245, 102373710, PLA2G1B, 102375479, 102375729, PLA2G12B, PLA2G3, PLA2G10, PLA2G12A; phospholipase B1, membrane-associated: PLB1; cytosolic phospholipase A2: PLA2G4A, 102377714, 102383974, 102384716, 102384971, 102385224, 102385462, PLA2G4C, 102385707, 102385959, 102386211, 102386454, 102387013, 112548143; HRAS-like suppressor 3: 102368407, 102368654, 102371845, 102376076, 102382502.
  2-Acetyl-1-alkyl-sn-glycero-3-phosphocholine <=> 1-Organyl-2-lyso-sn-glycero-3-phosphocholine. 2-Acetyl-1-alkyl-sn-glycero-3-phosphocholine + H2O <=> 1-Organyl-2-lyso-sn-glycero-3-phosphocholine + Acetate (R04452, EC 3.1.1.47). Catalysed by platelet-activating factor acetylhydrolase: PLA2G7 (102367961), PAFAH2 (102377087); platelet-activating factor acetylhydrolase IB subunit alpha: PAFAH1B1 (102379158); platelet-activating factor acetylhydrolase IB subunit beta/gamma: PAFAH1B2 (102369578).
  1,2-Diacyl-sn-glycerol <=> Phosphatidate. ATP + 1,2-Diacyl-sn-glycerol <=> ADP + Phosphatidate (R02240, EC 2.7.1.107). Catalysed by diacylglycerol kinase (ATP): DGKH (102372696), DGKQ (102372709), DGKI (102373002), DGKK (102375135), DGKA (102375818), DGKZ (102378224), 102379301, DGKD (102380784), DGKE (102384006), DGKB (102384207).
  N-Acetyl-D-glucosamine 6-phosphate <=> D-Glucosamine 6-phosphate. N-Acetyl-D-glucosamine 6-phosphate + H2O <=> D-Glucosamine 6-phosphate + Acetate (R02059, EC 3.5.1.25). Catalysed by N-acetylglucosamine-6-phosphate deacetylase: AMDHD2 (102379803).
  cis-4-Hydroxy-D-proline <=> 1-Pyrroline-4-hydroxy-2-carboxylate. cis-4-Hydroxy-D-proline + Oxygen <=> 1-Pyrroline-4-hydroxy-2-carboxylate + Hydrogen peroxide (R04221, EC 1.4.3.3). Catalysed by D-amino-acid oxidase: DAO.
  3-(Methylthio)propanoate <=> 1,2-Dihydroxy-5-(methylthio)pent-1-en-3-one. 1,2-Dihydroxy-5-(methylthio)pent-1-en-3-one + Oxygen <=> 3-(Methylthio)propanoate + Formate + CO (R07363, EC 1.13.11.53). Catalysed by 1,2-dihydroxy-3-keto-5-methylthiopentene dioxygenase: ADI1, 102383574.
  Ethylene oxide <=> Ethylene glycol. Ethylene oxide + H2O <=> Ethylene glycol (R05842, EC 3.3.2.10). Catalysed by soluble epoxide hydrolase / lipid-phosphate phosphatase: EPHX2 (102382847).
  Phytic acid <=> 1-Diphosinositol pentakisphosphate. ATP + Phytic acid <=> ADP + 1-Diphosinositol pentakisphosphate (R05799, EC 2.7.4.24). Catalysed by inositol-hexakisphosphate/diphosphoinositol-pentakisphosphate 1-kinase: PPIP5K2 (102373631), PPIP5K1 (102386038).
  1-Diphosinositol pentakisphosphate <=> 1D-myo-Inositol 1,5-bis(diphosphate) 2,3,4,6-tetrakisphosphate. ATP + 1-Diphosinositol pentakisphosphate <=> ADP + 1D-myo-Inositol 1,5-bis(diphosphate) 2,3,4,6-tetrakisphosphate (R10548, EC 2.7.4.21). Catalysed by inositol-hexakisphosphate 5-kinase: IP6K2 (102369587), IP6K1 (102375786), IP6K3 (102375953).
  Phytic acid <=> 5-PP-InsP5. ATP + Phytic acid <=> ADP + 5-PP-InsP5 (R09087, EC 2.7.4.21). Catalysed by inositol-hexakisphosphate 5-kinase: IP6K2, IP6K1, IP6K3.
  5-PP-InsP5 <=> 1D-myo-Inositol 1,5-bis(diphosphate) 2,3,4,6-tetrakisphosphate. ATP + 5-PP-InsP5 <=> ADP + 1D-myo-Inositol 1,5-bis(diphosphate) 2,3,4,6-tetrakisphosphate (R08964, EC 2.7.4.24). Catalysed by inositol-hexakisphosphate/diphosphoinositol-pentakisphosphate 1-kinase: PPIP5K2, PPIP5K1.
  Calcidiol <=> Secalciferol. Calcidiol + 2 Reduced adrenal ferredoxin + 2 H+ + Oxygen <=> Secalciferol + 2 Oxidized adrenal ferredoxin + H2O (R09516, EC 1.14.15.16). Catalysed by vitamin D3 24-hydroxylase: 102382614.
  Calcitriol <=> Calcitetrol. Calcitriol + 2 Reduced adrenal ferredoxin + 2 H+ + Oxygen <=> Calcitetrol + 2 Oxidized adrenal ferredoxin + H2O (R09515, EC 1.14.15.16). Catalysed by vitamin D3 24-hydroxylase: 102382614.
  1-Acylglycerol <=> 1-Acyl-sn-glycerol 3-phosphate. ATP + 1-Acylglycerol <=> ADP + 1-Acyl-sn-glycerol 3-phosphate (R02757, EC 2.7.1.94). Catalysed by acylglycerol kinase: AGK (102369233).
  1-Acylglycerol <=> 1,2-Diacyl-sn-glycerol. Acyl-CoA + 1-Acylglycerol <=> CoA + 1,2-Diacyl-sn-glycerol (R03755, EC 2.3.1.22). Catalysed by 2-acylglycerol O-acyltransferase 3: 112551244; 2-acylglycerol O-acyltransferase 2: MOGAT2 (102371385); 2-acylglycerol O-acyltransferase 1: MOGAT1 (102382527).
  1-Acylglycerol <=> 1,2-Diacyl-sn-glycerol. 2,3-Dehydroacyl-CoA + 1-Acylglycerol <=> CoA + 1,2-Diacyl-sn-glycerol (R03756, EC 2.3.1.22). Catalysed by 2-acylglycerol O-acyltransferase 3: 112551244; 2-acylglycerol O-acyltransferase 2: MOGAT2; 2-acylglycerol O-acyltransferase 1: MOGAT1.
  Lactosylceramide <=> Globotriaosylceramide. H2O + Globotriaosylceramide <=> D-Galactose + Lactosylceramide (R05961, EC 3.2.1.22). Catalysed by alpha-galactosidase: GLA.
  Globotriaosylceramide <=> Globoside. H2O + Globoside <=> N-Acetyl-D-galactosamine + Globotriaosylceramide (R05963, EC 3.2.1.52). Catalysed by hexosaminidase: HEXA, HEXB.
  Globoside <=> Galactosylgloboside. UDP-D-galactose + Globoside <=> UDP + Galactosylgloboside (R05964, EC 2.4.1.-). Catalysed by beta-1,3-galactosyltransferase 5: B3GALT5.
  Galactosylgloboside <=> Monosialylgalactosylgloboside. CMP-N-acetylneuraminate + Galactosylgloboside <=> CMP + Monosialylgalactosylgloboside (R05967, EC 2.4.3.2). Catalysed by beta-galactoside alpha-2,3-sialyltransferase (sialyltransferase 4A): ST3GAL1; beta-galactoside alpha-2,3-sialyltransferase (sialyltransferase 4B): ST3GAL2.
  Monosialylgalactosylgloboside <=> V3(NeuAc)2-Gb5Cer. Monosialylgalactosylgloboside + CMP-N-acetylneuraminate <=> V3(NeuAc)2-Gb5Cer + CMP (R13175, EC 2.4.3.8). Catalysed by alpha-N-acetylneuraminate alpha-2,8-sialyltransferase (sialyltransferase 8A): ST8SIA1.
  Globoside <=> IV4-alpha-Gal-Gb4Cer. UDP-D-galactose + Globoside <=> UDP + IV4-alpha-Gal-Gb4Cer (R11376, EC 2.4.1.228). Catalysed by lactosylceramide 4-alpha-galactosyltransferase: A4GALT.
  IV4-alpha-Gal-Gb4Cer <=> NORint. UDP-N-acetyl-D-galactosamine + IV4-alpha-Gal-Gb4Cer <=> UDP + NORint (R11379, EC 2.4.1.79). Catalysed by galactosylgalactosylglucosylceramide beta-D-acetylgalactosaminyltransferase: B3GALNT1.
  NORint <=> NOR2 antigen. UDP-D-galactose + NORint <=> UDP + NOR2 antigen (R11377, EC 2.4.1.228). Catalysed by lactosylceramide 4-alpha-galactosyltransferase: A4GALT.
  GM3 <=> GM2. UDP-N-acetyl-D-galactosamine + GM3 <=> UDP + GM2 (R05939, EC 2.4.1.92). Catalysed by (N-Acetylneuraminyl)-galactosylglucosylceramide N-acetylgalactosaminyltransferase: B4GALNT1 (102384074).
  GM2 <=> GM1. UDP-D-galactose + GM2 <=> UDP + GM1 (R05941, EC 2.4.1.62). Catalysed by ganglioside galactosyltransferase: B3GALT4 (102386365).
  GM1 <=> GD1a. CMP-N-acetylneuraminate + GM1 <=> CMP + GD1a (R05942, EC 2.4.3.2). Catalysed by beta-galactoside alpha-2,3-sialyltransferase (sialyltransferase 4A): ST3GAL1; beta-galactoside alpha-2,3-sialyltransferase (sialyltransferase 4B): ST3GAL2.
  GD1a <=> GT1a. CMP-N-acetylneuraminate + GD1a <=> CMP + GT1a (R05943, EC 2.4.3.-). Catalysed by alpha-N-acetyl-neuraminate alpha-2,8-sialyltransferase (sialyltransferase 8E): ST8SIA5.
  GM2 <=> GM1. GM1 + H2O <=> GM2 + D-Galactose (R06010, EC 3.2.1.23). Catalysed by beta-galactosidase: GLB1.
  GM3 <=> GM2. GM2 + H2O <=> GM3 + N-Acetyl-D-galactosamine (R06004, EC 3.2.1.52). Catalysed by hexosaminidase: HEXA, HEXB.
  GD3 <=> GD2. UDP-N-acetyl-D-galactosamine + GD3 <=> UDP + GD2 (R05946, EC 2.4.1.92). Catalysed by (N-Acetylneuraminyl)-galactosylglucosylceramide N-acetylgalactosaminyltransferase: B4GALNT1.
  GD2 <=> GD1b. UDP-D-galactose + GD2 <=> UDP + GD1b (R05948, EC 2.4.1.62). Catalysed by ganglioside galactosyltransferase: B3GALT4.
  GD1b <=> GT1b. CMP-N-acetylneuraminate + GD1b <=> CMP + GT1b (R05949, EC 2.4.3.2). Catalysed by beta-galactoside alpha-2,3-sialyltransferase (sialyltransferase 4A): ST3GAL1; beta-galactoside alpha-2,3-sialyltransferase (sialyltransferase 4B): ST3GAL2.
  GT1b <=> GQ1b. CMP-N-acetylneuraminate + GT1b <=> CMP + GQ1b (R05950, EC 2.4.99.-). Catalysed by alpha-N-acetyl-neuraminate alpha-2,8-sialyltransferase (sialyltransferase 8E): ST8SIA5.
  GT3 <=> GT2. UDP-N-acetyl-D-galactosamine + GT3 <=> UDP + GT2 (R05952, EC 2.4.1.92). Catalysed by (N-Acetylneuraminyl)-galactosylglucosylceramide N-acetylgalactosaminyltransferase: B4GALNT1.
  GT2 <=> GT1c. UDP-D-galactose + GT2 <=> UDP + GT1c (R05953, EC 2.4.1.62). Catalysed by ganglioside galactosyltransferase: B3GALT4.
  Choline phosphate <=> Choline. Choline phosphate + H2O <=> Choline + Orthophosphate (R06871, EC 3.1.3.75). Catalysed by phosphoethanolamine/phosphocholine phosphatase: PHOSPHO1 (102371816).
  Phosphatidylethanolamine <=> Phosphatidate. Phosphatidylethanolamine + H2O <=> Ethanolamine + Phosphatidate (R02051, EC 3.1.4.4). Catalysed by phospholipase D1/2: PLD1; phospholipase D3/4: PLD4, PLD3, 102377759.
  Phosphatidylethanolamine <=> Phosphatidylserine. Phosphatidylethanolamine + L-Serine <=> Phosphatidylserine + Ethanolamine (R07376, EC 2.7.8.29). Catalysed by phosphatidylserine synthase 2: PTDSS2 (102384840).
  CDP-diacylglycerol <=> Phosphatidylglycerophosphate. CDP-diacylglycerol + sn-Glycerol 3-phosphate <=> CMP + Phosphatidylglycerophosphate (R01801, EC 2.7.8.5). Catalysed by CDP-diacylglycerol---glycerol-3-phosphate 3-phosphatidyltransferase: PGS1 (102386974).
  CDP-diacylglycerol + Phosphatidylglycerol <=> Cardiolipin. Phosphatidylglycerol + CDP-diacylglycerol <=> Cardiolipin + CMP (R02030, EC 2.7.8.41). Catalysed by cardiolipin synthase (CMP-forming): CRLS1 (102381438).
  D-Glucose 6-phosphate <=> D-Glucose. ATP + D-Glucose <=> ADP + D-Glucose 6-phosphate (R00299, EC 2.7.1.1, 2.7.1.2). Catalysed by hexokinase: 102369501, 102370019, HK1, 102375051, 102385635; glucokinase: GCK.
  D-Glucose 6-phosphate <=> D-Glucose. D-Glucose 6-phosphate + H2O <=> D-Glucose + Orthophosphate (R00303, EC 3.1.3.9). Catalysed by glucose-6-phosphatase: G6PC3, 102381465, 102381714, G6PC2.
  D-Glucose 6-phosphate <=> D-Fructose 6-phosphate (R00771, EC 5.3.1.9). Catalysed by glucose-6-phosphate isomerase: GPI.
  D-Glucose 6-phosphate <=> 1D-myo-Inositol 3-phosphate (R07324, EC 5.5.1.4). Catalysed by myo-inositol-1-phosphate synthase: ISYNA1 (102376959).
  D-Ornithine <=> 5-Amino-2-oxopentanoic acid. D-Ornithine + H2O + Oxygen <=> 5-Amino-2-oxopentanoic acid + Ammonia + Hydrogen peroxide (R02457, EC 1.4.3.3). Catalysed by D-amino-acid oxidase: DAO.
  Lactosylceramide <=> Glucosylceramide. Lactosylceramide + H2O <=> Glucosylceramide + D-Galactose (R03355, EC 3.2.1.23). Catalysed by beta-galactosidase: GLB1.
  Lactosylceramide <=> GA2. UDP-N-acetyl-D-galactosamine + Lactosylceramide <=> UDP + GA2 (R05938, EC 2.4.1.92). Catalysed by (N-Acetylneuraminyl)-galactosylglucosylceramide N-acetylgalactosaminyltransferase: B4GALNT1.
  GA2 <=> Asialo-GM1. UDP-D-galactose + GA2 <=> UDP + Asialo-GM1 (R05956, EC 2.4.1.62). Catalysed by ganglioside galactosyltransferase: B3GALT4.
  Asialo-GM1 <=> GM1b. CMP-N-acetylneuraminate + Asialo-GM1 <=> CMP + GM1b (R05957, EC 2.4.3.2). Catalysed by beta-galactoside alpha-2,3-sialyltransferase (sialyltransferase 4A): ST3GAL1; beta-galactoside alpha-2,3-sialyltransferase (sialyltransferase 4B): ST3GAL2.
  GM1b <=> GD1c. CMP-N-acetylneuraminate + GM1b <=> CMP + GD1c (R05958). Catalysed by alpha-N-acetyl-neuraminate alpha-2,8-sialyltransferase (sialyltransferase 8E): ST8SIA5.
  Lactosylceramide <=> Lactosylceramide sulfate. 3'-Phosphoadenylyl sulfate + Lactosylceramide <=> Adenosine 3',5'-bisphosphate + Lactosylceramide sulfate (R12960, EC 2.8.2.11). Catalysed by galactosylceramide sulfotransferase: GAL3ST1.
  Lactosylceramide sulfate <=> Gangliotriaosylceramide-II3 sulfate. UDP-N-acetyl-D-galactosamine + Lactosylceramide sulfate <=> UDP + Gangliotriaosylceramide-II3 sulfate (R12962, EC 2.4.1.92). Catalysed by (N-Acetylneuraminyl)-galactosylglucosylceramide N-acetylgalactosaminyltransferase: B4GALNT1.
  Lactosylceramide sulfate <=> Gangliotriaosylceramide-II3 sulfate. Gangliotriaosylceramide-II3 sulfate + H2O <=> Lactosylceramide sulfate + N-Acetyl-D-galactosamine (R12963, EC 3.2.1.52). Catalysed by hexosaminidase: HEXA, HEXB.
  Lactosylceramide <=> Lactosylceramide sulfate. Lactosylceramide sulfate + H2O <=> Lactosylceramide + Sulfate (R12961, EC 3.1.6.8). Catalysed by arylsulfatase A: 102371342.
  Glutathione <=> Cys-Gly. Glutathione + H2O <=> Cys-Gly + L-Glutamate (R00494, EC 3.4.19.13). Catalysed by gamma-glutamyltranspeptidase / glutathione hydrolase: 102372913, GGT7 (102388018); gamma-glutamyltranspeptidase / glutathione hydrolase / leukotriene-C4 hydrolase: GGT1 (102380809), GGT5 (102381220).
  Cys-Gly <=> Glycine + L-Cysteine. Cys-Gly + H2O <=> L-Cysteine + Glycine (R00899, EC 3.4.11.1, 3.4.11.2). Catalysed by aminopeptidase N: ANPEP (102384126); cytosol aminopeptidase: LAP3 (102377622).
  Glutathione <=> (5-L-Glutamyl)-L-amino acid. Glutathione + L-Amino acid <=> Cys-Gly + (5-L-Glutamyl)-L-amino acid (R01262, EC 2.3.2.2). Catalysed by gamma-glutamyltranspeptidase / glutathione hydrolase: 102372913, GGT7; gamma-glutamyltranspeptidase / glutathione hydrolase / leukotriene-C4 hydrolase: GGT1, GGT5.
  (5-L-Glutamyl)-L-amino acid <=> 5-Oxoproline. (5-L-Glutamyl)-L-amino acid <=> 5-Oxoproline + L-Amino acid (R03749, EC 4.3.2.9). Catalysed by gamma-glutamylcyclotransferase: GGCT.
